TRANSPORT, EXTRACELLULAR in an organism or community that the file does not name (part 8 of 9)
Subsystem of iCHOv1 (SBRG/bigg_models_data), a genome-scale metabolic model of an organism or community that the file does not name. It holds 1433 reactions and 226 genes.

1004. Amino Acid-Polyamine-Organocation (APC) TCDB:2.A.3.8.1
   L-methionine [extracellular space] + L-valine [cytosol] <=> L-methionine [cytosol] + L-valine [extracellular space]

1005. Amino Acid-Polyamine-Organocation (APC) TCDB:2.A.3.8.1
   L-threonine [cytosol] + L-methionine [extracellular space] <=> L-methionine [cytosol] + L-threonine [extracellular space]

1006. Amino Acid-Polyamine-Organocation (APC) TCDB:2.A.3.8.1
   L-homoserine [cytosol] + L-methionine [extracellular space] <=> L-methionine [cytosol] + L-homoserine [extracellular space]

1007. Amino Acid-Polyamine-Organocation (APC) TCDB:2.A.3.8.1
   L-serine [extracellular space] + L-homoserine [cytosol] <=> L-serine [cytosol] + L-homoserine [extracellular space]

1008. Amino Acid-Polyamine-Organocation (APC) TCDB:2.A.3.8.1
   L-homoserine [cytosol] + L-tryptophan [extracellular space] <=> L-homoserine [extracellular space] + L-tryptophan [cytosol]

1009. Amino Acid-Polyamine-Organocation (APC) TCDB:2.A.3.8.1
   L-phenylalanine [extracellular space] + L-homoserine [cytosol] <=> L-phenylalanine [cytosol] + L-homoserine [extracellular space]

1010. Amino Acid-Polyamine-Organocation (APC) TCDB:2.A.3.8.1
   L-homoserine [cytosol] + L-tyrosine [extracellular space] <=> L-homoserine [extracellular space] + L-tyrosine [cytosol]

1011. Major Facilitator(MFS) TCDB:2.A.1.44.1
   L-homoserine [extracellular space] <=> L-homoserine [cytosol]

1012. Y+LAT2 Utilized transport
   Sodium (1+) [extracellular space] + L-valine [extracellular space] + L-tyrosine [cytosol] => Sodium (1+) [cytosol] + L-valine [cytosol] + L-tyrosine [extracellular space]
   Genes: 100760403 and 100689315

1013. Y+LAT2 Utilized transport
   Sodium (1+) [extracellular space] + L-tryptophan [cytosol] + L-tyrosine [extracellular space] => Sodium (1+) [cytosol] + L-tryptophan [extracellular space] + L-tyrosine [cytosol]
   Genes: 100760403 and 100689315

1014. Y+LAT2 Utilized transport
   Sodium (1+) [extracellular space] + L-valine [cytosol] + L-tryptophan [extracellular space] => Sodium (1+) [cytosol] + L-valine [extracellular space] + L-tryptophan [cytosol]
   Genes: 100760403 and 100689315

1015. Y+LAT2 Utilized transport
   Sodium (1+) [extracellular space] + L-valine [extracellular space] + L-tryptophan [cytosol] => Sodium (1+) [cytosol] + L-valine [cytosol] + L-tryptophan [extracellular space]
   Genes: 100760403 and 100689315

1016. L-tryptophan transport in via sodium symport
   Sodium (1+) [extracellular space] + L-tryptophan [extracellular space] => Sodium (1+) [cytosol] + L-tryptophan [cytosol]
   Genes: (100751194) or (100758864) or (100769158) or (100762871) or (100762288)

1017. L-tryptophan transport
   L-tryptophan [extracellular space] <=> L-tryptophan [cytosol]
   Genes: 100774015

1018. Amino Acid-Polyamine-Organocation (APC) TCDB:2.A.3.8.1
   L-serine [extracellular space] + L-tryptophan [cytosol] <=> L-serine [cytosol] + L-tryptophan [extracellular space]

1019. Y+LAT2 Utilized transport
   Sodium (1+) [extracellular space] + L-serine [cytosol] + L-valine [extracellular space] => Sodium (1+) [cytosol] + L-serine [extracellular space] + L-valine [cytosol]
   Genes: 100760403 and 100689315

1020. Y+LAT2 Utilized transport
   Sodium (1+) [extracellular space] + L-serine [extracellular space] + L-valine [cytosol] => Sodium (1+) [cytosol] + L-serine [cytosol] + L-valine [extracellular space]
   Genes: 100760403 and 100689315

1021. L-serine/L-threonine Na-dependent exchange (Thr-L in)
   Sodium (1+) [extracellular space] + L-serine [cytosol] + L-threonine [extracellular space] => Sodium (1+) [cytosol] + L-serine [extracellular space] + L-threonine [cytosol]
   Genes: (100689351) or (100763902)

1022. L-serine via sodium symport
   Sodium (1+) [extracellular space] + L-serine [extracellular space] => Sodium (1+) [cytosol] + L-serine [cytosol]
   Genes: (100769511) or (100689188) or (100769795) or (100751194) or (100758864) or (100769158) or (100762871) or (100762288)

1023. Amino Acid-Polyamine-Organocation (APC) TCDB:2.A.3.8.1
   L-serine [extracellular space] + L-tyrosine [cytosol] <=> L-serine [cytosol] + L-tyrosine [extracellular space]

1024. Amino Acid-Polyamine-Organocation (APC) TCDB:2.A.3.8.1
   L-proline [cytosol] + L-serine [extracellular space] <=> L-serine [cytosol] + L-proline [extracellular space]

1025. Y+LAT2 Utilized transport
   Sodium (1+) [extracellular space] + L-proline [extracellular space] + L-valine [cytosol] => L-proline [cytosol] + Sodium (1+) [cytosol] + L-valine [extracellular space]
   Genes: 100760403 and 100689315

1026. Amino Acid-Polyamine-Organocation (APC) TCDB:2.A.3.8.1
   L-proline [cytosol] + L-tryptophan [extracellular space] <=> L-proline [extracellular space] + L-tryptophan [cytosol]

1027. Y+LAT2 Utilized transport
   Sodium (1+) [extracellular space] + L-threonine [cytosol] + L-proline [extracellular space] => L-proline [cytosol] + Sodium (1+) [cytosol] + L-threonine [extracellular space]
   Genes: 100760403 and 100689315

1028. Amino Acid-Polyamine-Organocation (APC) TCDB:2.A.3.8.1
   L-proline [cytosol] + L-phenylalanine [extracellular space] <=> L-phenylalanine [cytosol] + L-proline [extracellular space]

1029. Amino Acid-Polyamine-Organocation (APC) TCDB:2.A.3.8.1
   L-phenylalanine [cytosol] + L-tryptophan [extracellular space] <=> L-phenylalanine [extracellular space] + L-tryptophan [cytosol]

1030. Amino Acid-Polyamine-Organocation (APC) TCDB:2.A.3.8.1
   L-tryptophan [extracellular space] + L-tyrosine [cytosol] <=> L-tryptophan [cytosol] + L-tyrosine [extracellular space]

1031. Amino Acid-Polyamine-Organocation (APC) TCDB:2.A.3.8.1
   L-valine [cytosol] + L-tryptophan [extracellular space] <=> L-valine [extracellular space] + L-tryptophan [cytosol]

1032. Amino Acid-Polyamine-Organocation (APC) TCDB:2.A.3.8.1
   L-threonine [cytosol] + L-tryptophan [extracellular space] <=> L-threonine [extracellular space] + L-tryptophan [cytosol]

1033. Y+LAT2 Utilized transport
   Sodium (1+) [extracellular space] + L-threonine [extracellular space] + L-valine [cytosol] => Sodium (1+) [cytosol] + L-threonine [cytosol] + L-valine [extracellular space]
   Genes: 100760403 and 100689315

1034. Y+LAT2 Utilized transport
   Sodium (1+) [extracellular space] + L-threonine [cytosol] + L-tyrosine [extracellular space] => Sodium (1+) [cytosol] + L-threonine [extracellular space] + L-tyrosine [cytosol]
   Genes: 100760403 and 100689315

1035. Y+LAT2 Utilized transport
   Sodium (1+) [extracellular space] + L-threonine [extracellular space] + Ornithine [cytosol] => Sodium (1+) [cytosol] + L-threonine [cytosol] + Ornithine [extracellular space]
   Genes: 100760403 and 100689315

1036. Y+LAT2 Utilized transport
   Sodium (1+) [extracellular space] + L-threonine [cytosol] + L-valine [extracellular space] => Sodium (1+) [cytosol] + L-threonine [extracellular space] + L-valine [cytosol]
   Genes: 100760403 and 100689315

1037. L-threonine via sodium symport
   Sodium (1+) [extracellular space] + L-threonine [extracellular space] => Sodium (1+) [cytosol] + L-threonine [cytosol]
   Genes: (100769511) or (100689188) or (100769795) or (100751194) or (100758864) or (100769158) or (100762871) or (100762288)

1038. L-serine/L-threonine Na-dependent exchange (Ser-L in)
   Sodium (1+) [extracellular space] + L-serine [extracellular space] + L-threonine [cytosol] => Sodium (1+) [cytosol] + L-serine [cytosol] + L-threonine [extracellular space]
   Genes: (100689351) or (100763902)

1039. Amino Acid-Polyamine-Organocation (APC) TCDB:2.A.3.8.1
   L-serine [extracellular space] + L-valine [cytosol] <=> L-serine [cytosol] + L-valine [extracellular space]

1040. Amino Acid-Polyamine-Organocation (APC) TCDB:2.A.3.8.1
   L-serine [extracellular space] + L-threonine [cytosol] <=> L-serine [cytosol] + L-threonine [extracellular space]

1041. Major Facilitator(MFS) TCDB:2.A.1.44.1
   L-serine [extracellular space] <=> L-serine [cytosol]

1042. Amino Acid-Polyamine-Organocation (APC) TCDB:2.A.3.8.1
   L-threonine [cytosol] + L-tyrosine [extracellular space] <=> L-threonine [extracellular space] + L-tyrosine [cytosol]

1043. Major Facilitator(MFS) TCDB:2.A.1.44.1
   L-threonine [extracellular space] <=> L-threonine [cytosol]

1044. L-tyrosine transport
   L-tyrosine [extracellular space] <=> L-tyrosine [cytosol]
   Genes: 100774015

1045. Amino Acid-Polyamine-Organocation (APC) TCDB:2.A.3.8.1
   L-proline [cytosol] + L-tyrosine [extracellular space] <=> L-proline [extracellular space] + L-tyrosine [cytosol]

1046. Amino Acid-Polyamine-Organocation (APC) TCDB:2.A.3.8.1
   L-valine [cytosol] + L-tyrosine [extracellular space] <=> L-valine [extracellular space] + L-tyrosine [cytosol]

1047. L-valine transport in via sodium symport
   Sodium (1+) [extracellular space] + L-valine [extracellular space] => Sodium (1+) [cytosol] + L-valine [cytosol]
   Genes: (100751194) or (100758864) or (100769158) or (100762871) or (100762288)

1048. Y+LAT2 Utilized transport
   Sodium (1+) [extracellular space] + L-valine [cytosol] + L-tyrosine [extracellular space] => Sodium (1+) [cytosol] + L-valine [extracellular space] + L-tyrosine [cytosol]
   Genes: 100760403 and 100689315

1049. L-valine transport via diffusion (extracellular to cytosol)
   L-valine [extracellular space] <=> L-valine [cytosol]
   Genes: (100757617) or (100767730)

1050. L-tyrosine transport in via sodium symport
   Sodium (1+) [extracellular space] + L-tyrosine [extracellular space] => Sodium (1+) [cytosol] + L-tyrosine [cytosol]
   Genes: (100751194) or (100758864) or (100769158) or (100762871) or (100762288)

1051. Major Facilitator(MFS) TCDB:2.A.18.8.1
   H+ [extracellular space] + L-serine [extracellular space] => H+ [cytosol] + L-serine [cytosol]

1052. Norepinephrine uniport
   Norepinephrine [extracellular space] <=> Norepinephrine [cytosol]
   Genes: (100763775) or (100761164)

1053. Noradrenaline secretion via secretory vesicle (ATP driven)
   2 H2O [cytosol] + 2 ATP(4-) [cytosol] + 3 Norepinephrine [cytosol] => 2 H+ [cytosol] + 2 ADP(3-) [cytosol] + 2 phosphate [cytosol] + 3 Norepinephrine [extracellular space]
   Genes: (100755842) or (100774860)

1054. inosine transport in via sodium symport
   Sodium (1+) [extracellular space] + Inosine [extracellular space] => Sodium (1+) [cytosol] + Inosine [cytosol]
   Genes: (100758335) or (100774101)

1055. Inosine transport (diffusion)
   Inosine [extracellular space] <=> Inosine [cytosol]
   Genes: (100761966) or (100754792)

1056. inosine transport in via sodium (1:2) symport
   2 Sodium (1+) [extracellular space] + Inosine [extracellular space] => 2 Sodium (1+) [cytosol] + Inosine [cytosol]
   Genes: 100758335

1057. Lipoate transport via sodium symport
   H2O [cytosol] + ATP(4-) [cytosol] + 2 Sodium (1+) [extracellular space] + Lipoate [extracellular space] => H+ [cytosol] + ADP(3-) [cytosol] + phosphate [cytosol] + 2 Sodium (1+) [cytosol] + Lipoate [cytosol]
   Genes: 100765026

1058. Pantothenate sodium symporter  II
   2 Sodium (1+) [extracellular space] + (R)-Pantothenate [extracellular space] => 2 Sodium (1+) [cytosol] + (R)-Pantothenate [cytosol]
   Genes: 100765026

1059. Pantothenate sodium symporter II
   H2O [cytosol] + ATP(4-) [cytosol] + 2 Sodium (1+) [extracellular space] + (R)-Pantothenate [extracellular space] => H+ [cytosol] + ADP(3-) [cytosol] + phosphate [cytosol] + 2 Sodium (1+) [cytosol] + (R)-Pantothenate [cytosol]
   Genes: 100765026

1060. Major Facilitator(MFS) TCDB:2.A.1.13.1
   propionate [cytosol] + pyruvate [extracellular space] <=> pyruvate [cytosol] + propionate [extracellular space]

1061. Propionate transport, diffusion
   propionate [extracellular space] => propionate [cytosol]

1062. Major Facilitator(MFS) TCDB:2.A.1.13.1
   propionate [cytosol] + Formate [extracellular space] <=> Formate [cytosol] + propionate [extracellular space]

1063. chloride transport via formate countertransport (2:1)
   Formate [cytosol] + 2 Chloride [extracellular space] => 2 Chloride [cytosol] + Formate [extracellular space]
   Genes: 100760402

1064. Major Facilitator(MFS) TCDB:2.A.1.13.1
   Formate [extracellular space] + (S)-lactate [cytosol] <=> Formate [cytosol] + (S)-lactate [extracellular space]

1065. Major Facilitator(MFS) TCDB:2.A.1.13.1
   butyrate [cytosol] + Formate [extracellular space] <=> Formate [cytosol] + butyrate [extracellular space]

1066. Major Facilitator(MFS) TCDB:2.A.1.13.1
   butyrate [cytosol] + propionate [extracellular space] <=> propionate [cytosol] + butyrate [extracellular space]

1067. Major Facilitator(MFS) TCDB:2.A.1.13.1
   butyrate [cytosol] + (S)-lactate [extracellular space] <=> butyrate [extracellular space] + (S)-lactate [cytosol]

1068. Major Facilitator(MFS) TCDB:2.A.1.13.1
   butyrate [extracellular space] + all-trans-retinoate [cytosol] <=> butyrate [cytosol] + all-trans-retinoate [extracellular space]

1069. Major Facilitator(MFS) TCDB:2.A.1.13.1
   butyrate [extracellular space] + (R)-3-hydroxybutyrate [cytosol] <=> butyrate [cytosol] + (R)-3-hydroxybutyrate [extracellular space]

1070. Major Facilitator(MFS) TCDB:2.A.1.13.1
   (S)-lactate [extracellular space] + (R)-3-hydroxybutyrate [cytosol] <=> (S)-lactate [cytosol] + (R)-3-hydroxybutyrate [extracellular space]

1071. Major Facilitator(MFS) TCDB:2.A.1.13.1
   (R)-3-hydroxybutyrate [cytosol] + all-trans-retinoate [extracellular space] <=> all-trans-retinoate [cytosol] + (R)-3-hydroxybutyrate [extracellular space]

1072. Major Facilitator(MFS) TCDB:2.A.1.13.1
   Formate [extracellular space] + all-trans-retinoate [cytosol] <=> Formate [cytosol] + all-trans-retinoate [extracellular space]

1073. Major Facilitator (Mfs) Tcdb:2.A.1.13.1
   Formate [cytosol] + pyruvate [extracellular space] <=> Formate [extracellular space] + pyruvate [cytosol]

1074. Major Facilitator(MFS) TCDB:2.A.1.13.1
   (S)-lactate [cytosol] + pyruvate [extracellular space] <=> (S)-lactate [extracellular space] + pyruvate [cytosol]

1075. Major Facilitator(MFS) TCDB:2.A.1.13.1
   (S)-lactate [cytosol] + propionate [extracellular space] <=> propionate [cytosol] + (S)-lactate [extracellular space]

1076. Major Facilitator(MFS) TCDB:2.A.1.13.1
   (S)-lactate [extracellular space] + all-trans-retinoate [cytosol] <=> (S)-lactate [cytosol] + all-trans-retinoate [extracellular space]

1077. Major Facilitator(MFS) TCDB:2.A.1.13.1
   all-trans-retinoate [cytosol] + propionate [extracellular space] <=> propionate [cytosol] + all-trans-retinoate [extracellular space]

1078. retinoic acid transport
   all-trans-retinoate [cytosol] <=> all-trans-retinoate [extracellular space]

1079. bile acid intracellular transport
   taurocholic acid [extracellular space] <=> taurocholic acid [cytosol]

1080. prostaglandin uniport
   prostaglandin E2(1-) [extracellular space] <=> prostaglandin E2(1-) [cytosol]
   Genes: (100761164) or (100763203)

1081. prostaglandine E2 transport (ATP-dependent)
   H2O [cytosol] + ATP(4-) [cytosol] + prostaglandin E2(1-) [cytosol] => H+ [cytosol] + ADP(3-) [cytosol] + phosphate [cytosol] + prostaglandin E2(1-) [extracellular space]
   Genes: 100766754

1082. prostaglandine E1 transport (ATP-dependent)
   H2O [cytosol] + ATP(4-) [cytosol] + prostaglandin E1(1-) [cytosol] => H+ [cytosol] + ADP(3-) [cytosol] + phosphate [cytosol] + prostaglandin E1(1-) [extracellular space]
   Genes: 100766754

1083. Organic anion transporter 5 Utilized transport
   prostaglandin E1(1-) [extracellular space] <=> prostaglandin E1(1-) [cytosol]

1084. Organic anion transporter 5 Utilized transport
   prostaglandin D2(1-) [extracellular space] <=> prostaglandin D2(1-) [cytosol]

1085. Organic anion transporter 5 Utilized transport
   leukotriene C4(2-) [extracellular space] <=> leukotriene C4(2-) [cytosol]

1086. prostaglandin uniport
   prostaglandin F2alpha(1-) [extracellular space] <=> prostaglandin F2alpha(1-) [cytosol]
   Genes: (100761164) or (100763203)

1087. leukotriene F4 transport
   leukotriene F4 [extracellular space] <=> leukotriene F4 [cytosol]

1088. leukotriene B4 transport
   leukotriene B4(1-) [extracellular space] <=> leukotriene B4(1-) [cytosol]

1089. Postulated transport reaction
   Orotate [extracellular space] <=> Orotate [cytosol]

1090. Major Facilitator(MFS) TCDB:2.A.18.6.3
   Sodium (1+) [extracellular space] + L-aspartate(1-) [extracellular space] => Sodium (1+) [cytosol] + L-aspartate(1-) [cytosol]

1091. Na+-Cl- cotransport
   Sodium (1+) [extracellular space] + Chloride [extracellular space] => Sodium (1+) [cytosol] + Chloride [cytosol]
   Genes: 100758081

1092. chloride transport via hydroxide countertransport (2:1)
   hydroxide ion [cytosol] + 2 Chloride [extracellular space] => hydroxide ion [extracellular space] + 2 Chloride [cytosol]
   Genes: 100760402

1093. 5-formyltetrahydrofolate transport via anion exchange
   hydroxide ion [cytosol] + 5-formyltetrahydrofolate(2-) [extracellular space] <=> 5-formyltetrahydrofolate(2-) [cytosol] + hydroxide ion [extracellular space]
   Genes: 100689407

1094. Thiamine monophosphate transport in via anion antiport
   hydroxide ion [cytosol] + thiamine(1+) monophosphate(2-) [extracellular space] <=> hydroxide ion [extracellular space] + thiamine(1+) monophosphate(2-) [cytosol]
   Genes: (100763232) or (100757463)

1095. Thiamine triphosphate transport in via anion antiport
   3 hydroxide ion [extracellular space] + thiamine(1+) triphosphate(4-) [cytosol] => 3 hydroxide ion [cytosol] + thiamine(1+) triphosphate(4-) [extracellular space]
   Genes: (100763232) or (100757463)

1096. 5-methyltetrahydrofolate transport via anion exchange
   hydroxide ion [cytosol] + 5-Methyltetrahydrofolate [extracellular space] <=> hydroxide ion [extracellular space] + 5-Methyltetrahydrofolate [cytosol]
   Genes: 100689407

1097. 5-Methyltetrahydrofolate transport via receptor binding and protolysis
   5-Methyltetrahydrofolate [extracellular space] <=> 5-Methyltetrahydrofolate [cytosol]
   Genes: 100689330

1098. folate transport via anion exchange
   hydroxide ion [cytosol] + Folate [extracellular space] <=> hydroxide ion [extracellular space] + Folate [cytosol]
   Genes: 100689407

1099. tetrahydrofolate transport via anion exchange
   hydroxide ion [cytosol] + 5,6,7,8-Tetrahydrofolate [extracellular space] <=> hydroxide ion [extracellular space] + 5,6,7,8-Tetrahydrofolate [cytosol]
   Genes: 100689407

1100. Organic anion transporter 5 Utilized transport
   bis(beta-glucosyluronate)bilirubin [extracellular space] <=> bis(beta-glucosyluronate)bilirubin [cytosol]

1101. CO2 transporter via diffusion
   CO2 [extracellular space] <=> CO2 [cytosol]
   Genes: (100773231) or (spontaneous)

1102. cytosine transport via facilated diffusion
   cytosine [extracellular space] <=> cytosine [cytosol]
   Genes: 100761966

1103. D-lactate transport via proton symport
   H+ [extracellular space] + (R)-lactate [extracellular space] <=> H+ [cytosol] + (R)-lactate [cytosol]
   Genes: (100768407) or (100775004) or (100756769) or (100772122)

1104. debrisoquine uniport
   Debrisoquine c [extracellular space] <=> Debrisoquine c [cytosol]
   Genes: 100761164

1105. glucuronidated compound transport
   H2O [cytosol] + ATP(4-) [cytosol] + 16-Glucuronide-estriol [cytosol] => H+ [cytosol] + ADP(3-) [cytosol] + phosphate [cytosol] + 16-Glucuronide-estriol [extracellular space]
   Genes: 100689208

1106. uptake of food iron by DMT1 transporter
   H+ [extracellular space] + Fe2+ [extracellular space] => H+ [cytosol] + Fe2+ [cytosol]
   Genes: 100764508

1107. transport of ferrous iron into blood
   Fe3+ [cytosol] => Fe3+ [extracellular space]
   Genes: 100770310

1108. glycerol transport via channel
   Glycerol [cytosol] <=> Glycerol [extracellular space]
   Genes: (100751558) or (100772598) or (100760137) or (100758981)

1109. Guanine transport
   guanine [extracellular space] <=> guanine [cytosol]
   Genes: (100761966) or (100754792)

1110. H2O transport via diffusion
   H2O [extracellular space] <=> H2O [cytosol]
   Genes: (100767281) or (100765026) or (100752599) or (100770342) or (100751558) or (100768567) or (100772598) or (100773231) or (100760137) or (100758981) or (100762692) or (100773918) or (100773344) or (100750886)

1111. maltose transport (uniport)
   Maltose [extracellular space] <=> Maltose [cytosol]
   Genes: 100770570

1112. phosphatidylethanolamine flippase
   H2O [cytosol] + ATP(4-) [cytosol] + phosphatidylethanolamine [extracellular space] => H+ [cytosol] + ADP(3-) [cytosol] + phosphate [cytosol] + phosphatidylethanolamine [cytosol]
   Genes: ((100763581) and (100756251)) or ((100763292) and (100756251)) or ((100756975) and (100756251)) or ((100763292) and (100751875)) or ((100756975) and (100751875))

1113. phosphatidylethanolamine transport
   phosphatidylethanolamine [extracellular space] <=> phosphatidylethanolamine [cytosol]

1114. heme transport
   Protoheme [extracellular space] <=> Protoheme [cytosol]
   Genes: (100757832) or (100766724)

1115. phosphatidylserine flippase
   H2O [cytosol] + ATP(4-) [cytosol] + phosphatidylserine [extracellular space] => H+ [cytosol] + ADP(3-) [cytosol] + phosphate [cytosol] + phosphatidylserine [cytosol]
   Genes: ((100763581) and (100756251)) or ((100763292) and (100756251)) or ((100756975) and (100756251)) or ((100763292) and (100751875)) or ((100756975) and (100751875)) or ((100756336) and (100756251)) or ((100756336) and (100751875))

1116. phosphatidylserine transport
   phosphatidylserine [extracellular space] <=> phosphatidylserine [cytosol]

1117. Thiamine transport in via proton antiport
   H+ [cytosol] + Thiamin [extracellular space] <=> H+ [extracellular space] + Thiamin [cytosol]
   Genes: (100763232) or (100757463)

1118. thymd transport
   Thymidine [extracellular space] <=> Thymidine [cytosol]
   Genes: (100761966) or (100754792)

1119. thymine reversible transport via facilated diffusion
   Thymine [extracellular space] <=> Thymine [cytosol]
   Genes: (100761966) or (100754792)

1120. uracil transport via facilated diffusion
   Uracil [extracellular space] <=> Uracil [cytosol]
   Genes: (100761966) or (100754792)

1121. Urea transport via facilitate diffusion
   Urea [extracellular space] <=> Urea [cytosol]
   Genes: (100773795) or (100774089) or (100753604) or (100767281) or (100762692) or (100772598) or (100751558) or (100760137) or (100758981)

1122. urea, water cotransport
   H2O [extracellular space] + Urea [extracellular space] <=> H2O [cytosol] + Urea [cytosol]
   Genes: 100767281

1123. D-xylose reversible transport
   aldehydo-D-xylose [extracellular space] <=> aldehydo-D-xylose [cytosol]
   Genes: 100770570

1124. 3,4-Dihydroxy-L-phenylalanine transport
   L-dopa [extracellular space] <=> L-dopa [cytosol]
   Genes: 100774015

1125. acetyl-coa transport
   Acetyl-CoA [cytosol] <=> Acetyl-CoA [Golgi apparatus]
   Genes: 100756415

1126. acetone transport via proton symport
   H+ [extracellular space] + Acetone [extracellular space] <=> H+ [cytosol] + Acetone [cytosol]
   Genes: (100775004) or (100772122) or (100768407)

1127. glucuronidated compound transport
   H2O [cytosol] + ATP(4-) [cytosol] + androsterone 3-glucosiduronic acid [cytosol] => H+ [cytosol] + ADP(3-) [cytosol] + phosphate [cytosol] + androsterone 3-glucosiduronic acid [extracellular space]
   Genes: 100689208

1128. cAMP transport (ATP-dependent)
   H2O [cytosol] + ATP(4-) [cytosol] + 3',5'-cyclic AMP(1-) [cytosol] => H+ [cytosol] + ADP(3-) [cytosol] + phosphate [cytosol] + 3',5'-cyclic AMP(1-) [extracellular space]
   Genes: (100766754) or (100774121)

1129. cGMP transport (ATP-dependent)
   H2O [cytosol] + ATP(4-) [cytosol] + 3',5'-cyclic GMP(1-) [cytosol] => H+ [cytosol] + ADP(3-) [cytosol] + phosphate [cytosol] + 3',5'-cyclic GMP(1-) [extracellular space]
   Genes: (100766754) or (100774121)

1130. cholesterol efflux (ATP depedent)
   H2O [cytosol] + ATP(4-) [cytosol] + cholesterol [cytosol] => H+ [cytosol] + ADP(3-) [cytosol] + phosphate [cytosol] + cholesterol [extracellular space]
   Genes: 100761226

1131. dehydroascorbate transport (uniport)
   dehydroascorbic acid [extracellular space] <=> dehydroascorbic acid [cytosol]
   Genes: (100770570) or (100766656) or (100753506)

1132. ABC transporter
   H2O [cytosol] + ATP(4-) [cytosol] + estrone 3-glucosiduronic acid [cytosol] => H+ [cytosol] + ADP(3-) [cytosol] + phosphate [cytosol] + estrone 3-glucosiduronic acid [extracellular space]
   Genes: 100767558

1133. glucosamine transport (uniport)
   D-Glucosamine [extracellular space] <=> D-Glucosamine [cytosol]
   Genes: (100753506) or (100750908) or (100766656)

1134. Hypoxanthine transport
   hypoxanthine [extracellular space] <=> hypoxanthine [cytosol]
   Genes: 100761966

1135. ammonia transport via proton antiport
   Ammonium [cytosol] + H+ [extracellular space] <=> H+ [cytosol] + Ammonium [extracellular space]
   Genes: (100764399) or (100754688)

1136. phosphatidylcholine transporter
   H2O [cytosol] + ATP(4-) [cytosol] + Phosphatidylcholine [cytosol] => H+ [cytosol] + ADP(3-) [cytosol] + phosphate [cytosol] + Phosphatidylcholine [extracellular space]
   Genes: 100682535

1137. glucuronidated compound transport
   H2O [cytosol] + ATP(4-) [cytosol] + testosterone 3-glucosiduronic acid [cytosol] => H+ [cytosol] + ADP(3-) [cytosol] + phosphate [cytosol] + testosterone 3-glucosiduronic acid [extracellular space]
   Genes: 100689208

1138. uridine facilated transport in cytosol
   Uridine [extracellular space] <=> Uridine [cytosol]
   Genes: (100761966) or (100754792)

1139. Adrenaline secretion via secretory vesicle (ATP driven)
   2 H2O [cytosol] + 2 ATP(4-) [cytosol] + 3 Adrenaline [cytosol] => 2 H+ [cytosol] + 2 ADP(3-) [cytosol] + 2 phosphate [cytosol] + 3 Adrenaline [extracellular space]
   Genes: (100755842) or (100774860)

1140. B-alanine secretion via secretory vesicle (ATP driven)
   H2O [cytosol] + ATP(4-) [cytosol] + 3 beta-alanine [cytosol] => H+ [cytosol] + ADP(3-) [cytosol] + phosphate [cytosol] + 3 beta-alanine [extracellular space]
   Genes: 100760747

1141. Amino acid transporter ATB0+ Facilitated diffusion
   beta-alanine [cytosol] <=> beta-alanine [extracellular space]

1142. Organic anion transporter 5 Utilized transport
   20-Hydroxyeicosatetraenoic acid;20-HETE [extracellular space] <=> 20-Hydroxyeicosatetraenoic acid;20-HETE [cytosol]

1143. ATP-binding Cassette (ABC) TCDB:3.A.1.211.1
   H2O [cytosol] + ATP(4-) [cytosol] + Decanoate (n-C10:0) [cytosol] => H+ [cytosol] + ADP(3-) [cytosol] + phosphate [cytosol] + Decanoate (n-C10:0) [extracellular space]

1144. N1-Methylnicotinamide transport
   H2O [cytosol] + ATP(4-) [cytosol] + 1-methylnicotinamide [cytosol] => H+ [cytosol] + ADP(3-) [cytosol] + phosphate [cytosol] + 1-methylnicotinamide [extracellular space]

1145. 24,25-Dihydroxyvitamin D2 transport from cytoplasm
   24R,25-Dihyoxyvitamin D2 [cytosol] => 24R,25-Dihyoxyvitamin D2 [extracellular space]

1146. 24,25-Dihydroxyvitamin D3 transport from cytoplasm
   (24R)-24,25-dihydroxycalciol [cytosol] => (24R)-24,25-dihydroxycalciol [extracellular space]

1147. xenobiotic transport
   4-nitrobenzene-1,2-diol [extracellular space] <=> 4-nitrobenzene-1,2-diol [cytosol]

1148. 25-hydroxyvitamin D2 transport from cytoplasm
   25-Hydroxyvitamin D2 [cytosol] <=> 25-Hydroxyvitamin D2 [extracellular space]

1149. 25-hydroxyvitamin D3 transport from cytoplasm
   Calcidiol; 25-Hydroxyvitamin D3 [cytosol] <=> Calcidiol; 25-Hydroxyvitamin D3 [extracellular space]

1150. 2-methylcitrate transport via diffusion
   2-methylcitrate(3-) [cytosol] <=> 2-methylcitrate(3-) [extracellular space]

1151. 3,4-Dihydroxyphenylethyleneglycol transport (diffusion)
   3,4-Dihydroxyphenylethyleneglycol [cytosol] <=> 3,4-Dihydroxyphenylethyleneglycol [extracellular space]

1152. Transport of 3-(4-hydroxyphenyl)pyruvate
   3-(4-hydroxyphenyl)pyruvate [extracellular space] <=> 3-(4-hydroxyphenyl)pyruvate [cytosol]

1153. 3-amino-isobutyrate transport
   (S)-3-aminoisobutyric acid [cytosol] => (S)-3-aminoisobutyric acid [extracellular space]

1154. 3MLDA extracellular transport via diffusion
   3-Methylimidazoleacetic acid [cytosol] <=> 3-Methylimidazoleacetic acid [extracellular space]

1155. Transport of 3-methyl-2-oxobutanoate
   3-methyl-2-oxobutanoate [extracellular space] <=> 3-methyl-2-oxobutanoate [cytosol]

1156. Transport of 3-methyl-2-oxopentanoate
   3-methyl-2-oxopentanoate [extracellular space] <=> 3-methyl-2-oxopentanoate [cytosol]

1157. xenobiotic transport
   4 hydroxy debrisoquine [extracellular space] <=> 4 hydroxy debrisoquine [cytosol]

1158. Transport of 4-methyl-2-oxopentanoate
   4-methyl-2-oxopentanoate [extracellular space] <=> 4-methyl-2-oxopentanoate [cytosol]

1159. 4-methylpentanal transport
   4-methylpentanal [cytosol] <=> 4-methylpentanal [extracellular space]

1160. xenobiotic transport
   4 hydroxy tolbutamide [extracellular space] <=> 4 hydroxy tolbutamide [cytosol]

1161. xenobiotic transport
   4-Nitrophenyl sulfate [extracellular space] <=> 4-Nitrophenyl sulfate [cytosol]

1162. xenobiotic transport
   4-nitrophenol [extracellular space] <=> 4-nitrophenol [cytosol]

1163. 4-Pyridoxal secretion
   H2O [cytosol] + ATP(4-) [cytosol] + 4-pyridoxic acid [cytosol] => H+ [cytosol] + ADP(3-) [cytosol] + phosphate [cytosol] + 4-pyridoxic acid [extracellular space]

1164. sulfonated testosterone transport
   5alpha-Dihydrotestosterone sulfate [cytosol] <=> 5alpha-Dihydrotestosterone sulfate [extracellular space]

1165. 5 alpha dihydrotesterone transport
   17beta-hydroxy-5alpha-androstan-3-one [extracellular space] <=> 17beta-hydroxy-5alpha-androstan-3-one [cytosol]

1166. xenobiotic transport
   5 hydroxy omeprazole [extracellular space] <=> 5 hydroxy omeprazole [cytosol]

1167. Transport of 5-S-methyl-5-thioadenosine
   5-Methylthioadenosine [extracellular space] <=> 5-Methylthioadenosine [cytosol]

1168. hydroxylated testosterone transport
   6 beta hydroxy testosterone [cytosol] <=> 6 beta hydroxy testosterone [extracellular space]

1169. L-arabinitol transport via passive diffusion
   L-arabinitol [cytosol] => L-arabinitol [extracellular space]

1170. acetaldehyde reversible transport
   acetaldehyde [extracellular space] <=> acetaldehyde [cytosol]

1171. blood group intracellular transport
   Type IIIA glycolipid [extracellular space] <=> Type IIIA glycolipid [cytosol]

1172. blood group intracellular transport
   Type IIIAb [extracellular space] <=> Type IIIAb [cytosol]

1173. acn13acngalgbside hs transport
   sialyl (1,3) sialyl (2,6) galactosylgloboside [cytosol] <=> sialyl (1,3) sialyl (2,6) galactosylgloboside [extracellular space]

1174. acn23acngalgbside transport
   sialyl (2,3) sialyl (2,6) galactosylgloboside [cytosol] <=> sialyl (2,3) sialyl (2,6) galactosylgloboside [extracellular space]

1175. blood group intracellular transport
   3',8'-LD1 [extracellular space] <=> 3',8'-LD1 [cytosol]

1176. acnacngalgbside hs transport
   disialyl galactosylgloboside [cytosol] <=> disialyl galactosylgloboside [extracellular space]

1177. blood group intracellular transport
   VI3NeuAc-nLc6Cer [extracellular space] <=> VI3NeuAc-nLc6Cer [cytosol]

1178. xenobiotic transport
   aflatoxin B1 [extracellular space] <=> aflatoxin B1 [cytosol]

1179. Transport of S-adenosyl-L-homocysteine
   S-Adenosyl-L-homocysteine [extracellular space] <=> S-Adenosyl-L-homocysteine [cytosol]

1180. Transport of 5-amino-1-(5-phospho-D-ribosyl)imidazole-4-carboxamide(2-)
   5-Amino-1-(5-Phospho-D-ribosyl)imidazole-4-carboxamide [extracellular space] <=> 5-Amino-1-(5-Phospho-D-ribosyl)imidazole-4-carboxamide [cytosol]

1181. 1-alkyl 2-acylglycerol 3-phosphocholine transport
   1-alkyl 2-lysoglycerol 3-phosphocholine [extracellular space] <=> 1-alkyl 2-lysoglycerol 3-phosphocholine [cytosol]

1182. aldosterone transport
   aldosterone [cytosol] <=> aldosterone [extracellular space]

1183. androsterone transport
   androsterone [extracellular space] <=> androsterone [cytosol]

1184. Transport of anthranilate
   anthranilate [extracellular space] <=> anthranilate [cytosol]

1185. xenobiotic transport
   antipyrine [extracellular space] <=> antipyrine [cytosol]

1186. xenobiotic transport
   alpha-pinene oxide [extracellular space] <=> alpha-pinene oxide [cytosol]

1187. xenobiotic transport
   (+)-alpha-pinene [extracellular space] <=> (+)-alpha-pinene [cytosol]

1188. hydroxyprogesterone transport
   (20S)-20-hydroxypregn-4-en-3-one [extracellular space] <=> (20S)-20-hydroxypregn-4-en-3-one [cytosol]

1189. Aquacob(III)alamin uptake
   Aquacob(III)alamin [extracellular space] => Aquacob(III)alamin [cytosol]

1190. L-arabinoase extracellular transport
   L-arabinose [extracellular space] <=> L-arabinose [cytosol]

1191. alpha-Tocopherol (Vit. E) transport
   (+)-alpha-tocopherol [extracellular space] => (+)-alpha-tocopherol [cytosol]

1192. alpha-tocotrienol (Vit. E) transport
   alpha-tocotrienol [extracellular space] => alpha-tocotrienol [cytosol]

1193. beta-Tocopherol (Vit. E) transport
   beta-tocopherol [extracellular space] => beta-tocopherol [cytosol]

1194. benzoate transport (diffusion)
   benzoate [extracellular space] <=> benzoate [cytosol]

1195. beta-carotene transport via diffusion
   beta-carotene [extracellular space] <=> beta-carotene [cytosol]

1196. xenobiotic transport
   (-)-trans-carveol [extracellular space] <=> (-)-trans-carveol [cytosol]

1197. Transport of N-carbamoyl-L-aspartate
   N-Carbamoyl-L-aspartate [extracellular space] <=> N-Carbamoyl-L-aspartate [cytosol]

1198. Calcitroic acid transport from cytosol
   Calcitroic acid (D3); 1alpha-hydroxy-23-carboxy-24,25,26,27-tetranorvitamin D3 [cytosol] => Calcitroic acid (D3); 1alpha-hydroxy-23-carboxy-24,25,26,27-tetranorvitamin D3 [extracellular space]

1199. fatty acid transport via diffusion
   clupanodonic acid; all-cis-7,10,13,16,19-docosapentaenoic acid [extracellular space] <=> clupanodonic acid; all-cis-7,10,13,16,19-docosapentaenoic acid [cytosol]

1200. Transport of q10
   ubiquinone-10 [extracellular space] <=> ubiquinone-10 [cytosol]

1201. CO transporter via diffusion
   carbon monoxide [cytosol] <=> carbon monoxide [extracellular space]